One subsystem of 2015_05_06_model (marichards/methanococcus), a genome-scale metabolic model of an organism or community that the file does not name: 3 reactions and 2 genes.
The model file names no subsystems; reactions are grouped by the subsystem or pathway that their identifiers have in BiGG, VMH, KEGG or MetaCyc, so a group may be only a fragment of its pathway.

1. R-Tartrate hydro-lyase, EC 4.2.1.32, 4.2.1.81
   Tartrate -> H2O + Oxaloacetate  (cytosol)
   Genes: mmp1548 or mmp0130

2. glycolaldehyde:NAD+ oxidoreductase, EC 1.2.1.21
   H2O + NAD + Glycolaldehyde -> 2 H + NADH + Glycolate  (cytosol)

3. Glycolate:NAD+ oxidoreductase, EC 1.1.1.26, 1.1.1.29
   NAD + Glycolate <-> H + NADH + Glyoxalate  (cytosol)

Subsystem: Glyoxylate and dicarboxylate metabolism